Alanine, aspartate and glutamate metabolism in Weissella cibaria
Subsystem of KBase model GCF_001308145.2, a genome-scale metabolic model of Weissella cibaria. It holds 7 reactions and 7 genes.
The model file names no subsystems; reactions are grouped by the subsystem or pathway that their identifiers have in BiGG, VMH, KEGG or MetaCyc, so a group may be only a fragment of its pathway.

reaction | equation | compartment | EC | gene rule | PMID
rxn00260_c0: L-Aspartate:2-oxoglutarate aminotransferase | 2-Oxoglutarate + L-Aspartate ⇌ L-Glutamate + Oxaloacetate | cytosol | 2.6.1.1 | AO080_RS09805 and AO080_RS07255 and AO080_RS01320 | -
rxn00555_c0: L-glutamine:D-fructose-6-phosphate isomerase (deaminating) | L-Glutamine + D-fructose-6-phosphate ⇌ L-Glutamate + D-Glucosamine phosphate | cytosol | 2.6.1.16 | AO080_RS08830 | -
rxn00187_c0: L-Glutamate:ammonia ligase (ADP-forming) | ATP + NH3 + L-Glutamate → ADP + Phosphate + L-Glutamine + H+ | cytosol | 6.3.1.2 | AO080_RS04530 | -
rxn00416_c0: L-aspartate:L-glutamine amido-ligase (AMP-forming) | H2O + ATP + L-Aspartate + L-Glutamine → PPi + AMP + L-Glutamate + 2 H+ + L-Asparagine | cytosol | 6.3.5.4 | - | -
rxn00069_c0: L-glutamate:NAD+ oxidoreductase (transaminating) | NADH + 2-Oxoglutarate + L-Glutamine + H+ → NAD + 2 L-Glutamate | cytosol | 1.4.1.14 | - | -
rxn01434_c0: L-Citrulline:L-aspartate ligase (AMP-forming) | ATP + L-Aspartate + Citrulline ⇌ PPi + AMP + 2 H+ + L-Argininosuccinate | cytosol | 6.3.4.5 | AO080_RS02250 | -
rxn00802_c0: 2-(Nomega-L-arginino)succinate arginine-lyase (fumarate-forming) | L-Argininosuccinate ⇌ L-Arginine + Fumarate | cytosol | 4.3.2.1 | AO080_RS02255 | -

Genes: AO080_RS02255, AO080_RS08830, AO080_RS04530, AO080_RS09805, AO080_RS07255, AO080_RS01320, AO080_RS02250